Fluorobenzoate degradation in Acinetobacter pittii ANC 3678
Subsystem of AGORA2 Acinetobacter pittii ANC 3678, a genome-scale metabolic model of Acinetobacter pittii ANC 3678, version 2.01. It holds 5 reactions and 3 genes.

1. 3-fluorocyclohexadiene-cis,cis-1,2-diol-1-carboxylate:NAD+oxidoreductase (decarboxylating)
   3-Fluorocyclohexadiene-cis,cis-1,2-diol-1-carboxylate + NAD+ -> 3-Fluorocatechol + CO2 + NADH  (cytosol)
   Genes: F930_RS15740

2. 3-fluorocatechol:oxygen 1,2-oxidoreductase
   3-Fluorocatechol + O2 <-> 2-Fluoro-cis,cis-muconate + 2 H+  (cytosol)
   Genes: WP_005069135.1 or F930_RS15395

3. 4-fluorocyclohexadiene-cis,cis-1,2-diol-1-carboxylate:NAD+oxidoreductase (decarboxylating)
   4-Fluorocyclohexadiene-cis,cis-1,2-diol-1-carboxylate + NAD+ <-> 4-Fluorocatechol + CO2 + NADH  (cytosol)
   Genes: F930_RS15740

4. 4-fluorocatechol:oxygen 1,2-oxidoreductase
   4-Fluorocatechol + O2 <-> 3-Fluoro-cis,cis-muconate + 2 H+  (cytosol)
   Genes: WP_005069135.1 or F930_RS15395

5. 5-Fluorocyclohexadiene-cis,cis-1,2-diol-1-carboxylate:NAD+oxidoreductase (decarboxylating)
   5-Fluorocyclohexadiene-cis,cis-1,2-diol-1-carboxylate + NAD+ <-> 4-Fluorocatechol + CO2 + NADH  (cytosol)
   Genes: F930_RS15740

Genes: F930_RS15740, WP_005069135.1, F930_RS15395